Cardiolipin Biosynthesis CL(i-14:0/i-16:0/a-21:0/i-22:0) (SMP0063043, PW064002)

Organism: Homo sapiens
Category: Disease

Summary:
Cardiolipin (CL) is an important component of the inner mitochondrial membrane where it constitutes about 20% of the total lipid composition. It is essential for the optimal function of numerous enzymes that are involved in mitochondrial energy metabolism. (Wikipedia) Cardiolipin biosynthesis occurs mainly in the mitochondria, but there also exists an alternative synthesis route for CDP-diacylglycerol that takes place in the endoplasmic reticulum. This second route may supplement this pathway. All membrane-localized enzymes are coloured dark green in the image. First, dihydroxyacetone phosphate (or glycerone phosphate) from glycolysis is used by the cytosolic enzyme glycerol-3-phosphate dehydrogenase [NAD(+)] to synthesize sn-glycerol 3-phosphate. Second, the mitochondrial outer membrane enzyme glycerol-3-phosphate acyltransferase esterifies an acyl-group to the sn-1 position of sn-glycerol 3-phosphate to form 1-acyl-sn-glycerol 3-phosphate (lysophosphatidic acid or LPA). Third, the enzyme 1-acyl-sn-glycerol-3-phosphate acyltransferase converts LPA into phosphatidic acid (PA or 1,2-diacyl-sn-glycerol 3-phosphate) by esterifying an acyl-group to the sn-2 position of the glycerol backbone. PA is then transferred to the inner mitochondrial membrane to continue cardiolipin synthesis. Fourth, magnesium-dependent phosphatidate cytidylyltransferase catalyzes the conversion of PA into CDP-diacylglycerol. Fifth, CDP-diacylglycerol--glycerol-3-phosphate 3-phosphatidyltransferase synthesizes phosphatidylglycerophosphate (PGP). Sixth, phosphatidylglycerophosphatase and protein-tyrosine phosphatase dephosphorylates PGP to form phosphatidylglycerol (PG). Last, cardiolipin synthase catalyzes the synthesis of cardiolipin by transferring a phosphatidyl group from a second CDP-diacylglycerol to PG. It requires a divalent metal cation cofactor. Newly synthesized cardiolipins undergo remodeling, a process carried out by the enzyme tafazzin. A mutated tafazzin gene disrupts this post-synthetic remodeling and causes Barth syndrome (BTHS), an X-linked human disease (PMID: 16973164). BTHS patients seem to lack acyl specificity and consequently, many potential cardiolipin species can exist (PMID: 16226238).

Reactions:
1. NADH + Dihydroxyacetone phosphate + Hydrogen Ion => NAD + Glycerol 3-phosphate; catalysed by Glycerol-3-phosphate dehydrogenase [NAD(+)], cytoplasmic (GPD1)
2. Isotetradecanoyl-CoA + Glycerol 3-phosphate => Coenzyme A + LPA(i-14:0/0:0); catalysed by Glycerol-3-phosphate acyltransferase 1, mitochondrial (GPAM)
3. LPA(i-14:0/0:0) + Isohexadecanoyl-CoA => Coenzyme A + PA(i-14:0/i-16:0); catalysed by 1-acyl-sn-glycerol-3-phosphate acyltransferase epsilon (AGPAT5)
4. Cytidine triphosphate + PA(i-14:0/i-16:0) => CDP-DG(i-14:0/i-16:0) + Pyrophosphate; catalysed by Phosphatidate cytidylyltransferase 2 (CDS2); EC 2.7.7.41
5. CDP-DG(i-14:0/i-16:0) + Glycerol 3-phosphate => Cytidine monophosphate + PGP(i-14:0/i-16:0); catalysed by CDP-diacylglycerol--glycerol-3-phosphate 3-phosphatidyltransferase, mitochondrial (PGS1); EC 2.7.8.5
6. Water + PGP(i-14:0/i-16:0) => PG(i-14:0/i-16:0) + Phosphate; catalysed by Phosphatidylglycerophosphatase and protein-tyrosine phosphatase 1 (PTPMT1)
7. CDP-DG(a-21:0/i-22:0) + PG(i-14:0/i-16:0) => Cytidine monophosphate + CL(i-14:0/i-16:0/a-21:0/i-22:0); catalysed by Cardiolipin synthase (CRLS1)

Linked pathways:
Glycolysis via Dihydroxyacetone phosphate

Proteins:
Phosphatidate cytidylyltransferase 2 (CDS2, O95674); Cardiolipin synthase (CRLS1, Q9UJA2); CDP-diacylglycerol--glycerol-3-phosphate 3-phosphatidyltransferase, mitochondrial (PGS1, Q32NB8); Glycerol-3-phosphate acyltransferase 1, mitochondrial (GPAM, Q9HCL2); Glycerol-3-phosphate dehydrogenase [NAD(+)], cytoplasmic (GPD1, P21695); Phosphatidylglycerophosphatase and protein-tyrosine phosphatase 1 (PTPMT1, Q8WUK0); 1-acyl-sn-glycerol-3-phosphate acyltransferase epsilon (AGPAT5, Q9NUQ2)

Metabolites:
CDP-DG(a-21:0/i-22:0); CDP-DG(i-14:0/i-16:0); CL(i-14:0/i-16:0/a-21:0/i-22:0); Coenzyme A; Cytidine monophosphate; Cytidine triphosphate; Dihydroxyacetone phosphate; Glycerol 3-phosphate; Hydrogen Ion; Isohexadecanoyl-CoA; Isotetradecanoyl-CoA; LPA(i-14:0/0:0); NAD; NADH; PA(i-14:0/i-16:0); PG(i-14:0/i-16:0); PGP(i-14:0/i-16:0); Phosphate; Pyrophosphate; Water

References:
PMID 16678169, PMID 21173190, PMID 22409430, PMID 18238778, PMID 16460752, PMID 24549054, PMID 7772607, PMID 14702039, PMID 17974005